A KEGG organism pathway
Organism: Pseudoalteromonas sp. NC201 (Prokaryotes > Bacteria > other Gammaproteobacteria > Pseudoalteromonas)
The steps and any description are KEGG's general ones. This genome's genes are matched to them by orthology.

[Reaction sequence 1]
Step 1: Acetyl-CoA <=> Acetyl phosphate. Acetyl-CoA + Orthophosphate <=> CoA + Acetyl phosphate (R00230, EC 2.3.1.8). Catalysed by phosphate acetyltransferase: pta (PNC201_10230).
Step 2: Acetyl phosphate <=> Acetate. ATP + Acetate <=> ADP + Acetyl phosphate (R00315, EC 2.7.2.1). Catalysed by acetate kinase: ackA (PNC201_10225).

[Reaction sequence 2 (genes listed for only part of it)]
Step 1: Acetyl-CoA => Pyruvate. Reaction R01196 or R10866. No gene is listed for this step.
Step 2: Pyruvate => Phosphoenolpyruvate. ATP + Pyruvate + H2O <=> AMP + Phosphoenolpyruvate + Orthophosphate (R00199, EC 2.7.9.2). Catalysed by pyruvate, water dikinase: ppsA (PNC201_19590).
Step 3: Phosphoenolpyruvate => Oxaloacetate. Orthophosphate + Oxaloacetate <=> H2O + Phosphoenolpyruvate + CO2 (R00345, EC 4.1.1.31). Catalysed by phosphoenolpyruvate carboxylase: ppc (PNC201_18575).
Step 4: Oxaloacetate => (S)-Malate. (S)-Malate + NAD+ <=> Oxaloacetate + NADH + H+ (R00342, EC 1.1.1.37). Catalysed by malate dehydrogenase: mdh2 (PNC201_13700).
Step 5: (S)-Malate <=> Fumarate. (S)-Malate <=> Fumarate + H2O (R01082, EC 4.2.1.2). Catalysed by fumarate hydratase, class I: fumB (PNC201_06175); fumarate hydratase, class II: fumC (PNC201_00190).
Step 6: Fumarate <=> Succinate. Quinone + Succinate <=> Hydroquinone + Fumarate (R02164, EC 1.3.5.1). Catalysed by succinate dehydrogenase flavoprotein subunit: sdhA (PNC201_08000); succinate dehydrogenase iron-sulfur subunit: sdhB (PNC201_08005); succinate dehydrogenase cytochrome b subunit: sdhC (PNC201_07990); succinate dehydrogenase membrane anchor subunit: sdhD (PNC201_07995).
Step 7: Succinate => Succinyl-CoA. ATP + Succinate + CoA <=> ADP + Orthophosphate + Succinyl-CoA (R00405, EC 6.2.1.5). Catalysed by succinyl-CoA synthetase alpha subunit: sucD (PNC201_08025); succinyl-CoA synthetase beta subunit: sucC (PNC201_08020).
Step 8: Succinyl-CoA => 2-Oxoglutarate. Reaction R01197. No gene is listed for this step.
Step 9: 2-Oxoglutarate => Isocitrate. Isocitrate + NADP+ <=> 2-Oxoglutarate + CO2 + NADPH + H+ (R00267, EC 1.1.1.42). Catalysed by isocitrate dehydrogenase: icd1 (PNC201_09460).
Step 10: Isocitrate => cis-Aconitate. Isocitrate <=> cis-Aconitate + H2O (R01900, EC 4.2.1.3). Catalysed by aconitate hydratase: acn (PNC201_01430); aconitate hydratase 2 / 2-methylisocitrate dehydratase: acnB (PNC201_00655).
Step 11: cis-Aconitate => Citrate. Citrate <=> cis-Aconitate + H2O (R01325, EC 4.2.1.3). Catalysed by aconitate hydratase: acn; aconitate hydratase 2 / 2-methylisocitrate dehydratase: acnB.
Step 12: Citrate => (3S)-Citryl-CoA. Reaction R01322. No gene is listed for this step.
Step 13: (3S)-Citryl-CoA => Oxaloacetate + Acetyl-CoA. Reaction R00354. No gene is listed for this step.

[Further reactions]
Acetyl-CoA => Malonyl-CoA. ATP + Acetyl-CoA + HCO3- <=> ADP + Orthophosphate + Malonyl-CoA (R00742, EC 6.4.1.2). Catalysed by acetyl-CoA carboxylase, biotin carboxylase subunit: accC (PNC201_15780); acetyl-CoA carboxylase carboxyl transferase subunit alpha: accA2 (PNC201_11185); acetyl-CoA carboxylase carboxyl transferase subunit beta: accD (PNC201_05510); acetyl-CoA carboxylase biotin carboxyl carrier protein: accB (PNC201_15775).
Acetoacetyl-CoA => Acetyl-CoA. 2 Acetyl-CoA <=> CoA + Acetoacetyl-CoA (R00238, EC 2.3.1.9). Catalysed by acetyl-CoA C-acetyltransferase: thlA (PNC201_09565).
10-Formyltetrahydrofolate => 5,10-Methenyltetrahydrofolate. 5,10-Methenyltetrahydrofolate + H2O <=> 10-Formyltetrahydrofolate + H+ (R01655, EC 3.5.4.9). Catalysed by methylenetetrahydrofolate dehydrogenase (NADP+) / methenyltetrahydrofolate cyclohydrolase: folD (PNC201_11575).
5,10-Methenyltetrahydrofolate => 5,10-Methylenetetrahydrofolate. 5,10-Methylenetetrahydrofolate + NADP+ <=> 5,10-Methenyltetrahydrofolate + NADPH (R01220, EC 1.5.1.5). Catalysed by methylenetetrahydrofolate dehydrogenase (NADP+) / methenyltetrahydrofolate cyclohydrolase: folD.
Acetate => Acetyl-CoA. ATP + Acetate + CoA <=> AMP + Diphosphate + Acetyl-CoA (R00235, EC 6.2.1.1). Catalysed by acetyl-CoA synthetase: acs1 (PNC201_03225).

[Compounds on the reference map, across all species]
CO2; Pyruvate; Acetyl-CoA; 2-Oxoglutarate; Acetate; Oxaloacetate; Succinate; Glyoxylate; Formate; Phosphoenolpyruvate; Malonyl-CoA; Succinyl-CoA; Propanoyl-CoA; Tetrahydrofolate; Fumarate; 5,10-Methylenetetrahydrofolate; (S)-Malate; Citrate; 3-Oxopropanoate; Acetyl phosphate; Succinate semialdehyde; 10-Formyltetrahydrofolate; CO; HCO3-; Isocitrate; Acetoacetyl-CoA; cis-Aconitate; 5-Methyltetrahydrofolate; 5,10-Methenyltetrahydrofolate; (3S)-Citryl-CoA; (S)-Methylmalonyl-CoA; Crotonoyl-CoA; Propenoyl-CoA; 4-Hydroxybutanoic acid; (3S)-Citramalyl-CoA; 3-Hydroxypropanoate; (S)-3-Hydroxybutanoyl-CoA; (R)-Methylmalonyl-CoA; L-Malyl-CoA; 3-Hydroxypropionyl-CoA; L-erythro-3-Methylmalyl-CoA; 2-Methylfumaryl-CoA; 4-Hydroxybutyryl-CoA; 3-Methylfumaryl-CoA

This pathway is Carbon fixation pathways in prokaryotes - Pseudoalteromonas sp. NC201.
KEGG pathway psen00720
Class: Metabolism > Energy metabolism

Carbon fixation is an important pathway for autotrophs living in various environments. Plants and cyanobacteria fix CO2 as organic compounds using solar energy mainly by the reductive pentose phosphate cycle (also called Calvin cycle, Calvin-Benson cycle, or Calvin-Benson-Bassham cycle). There are, at least, five additional carbon fixation pathways known to exist in autotrophic bacteria and archaea, which differ in reducing compounds, energy source, and oxygen sensitivity of enzymes. (i) The reductive citric acid cycle (Arnon-Buchanan cycle) is found in microaerophiles and anaerobes, such as green sulfur bacteria. In one complete turn of this cycle, four molecules of CO2 are fixed by the enzymes that are sensitive to oxygen, resulting in the production of one molecule of oxaloacetate, which is itself an intermediate of the cycle. (ii) The reductive acetyl-CoA pathway (Wood-Ljungdahl pathway) is found in strictly anaerobic bacteria and archaea (Proteobacteria, Planctomycetes, Spirochaetes, and Euryarchaeota), some of which are methane-forming. A bifunctional enzyme, carbon monoxide dehydrogenase/acetyl-CoA synthase, catalyzes the reactions from CO2 to CO and from CO2 to a methyl group, and then to generate acetyl-CoA. (iii) The 3-hydroxypropionate bicycle is found in some green non-sulphur bacteria of the family Chloroflexaceae. In one complete turn of this bicycle, three molecules of bicarbonate are converted into one molecule of pyruvate. In addition, this bicycle provides the secondary benefit of useful intermediates for biosynthesis: acetyl-CoA, glyoxylate, and succinyl-CoA. (iv) The hydroxypropionate-hydroxybutyrate cycle is found in aerobic Crenarchaeota, Acidianus, Metallosphaera, and Sulfolobales. Some of the intermediates and the carboxylation reactions are the same as in the 3-hydroxypropionate bicycle. One complete turn of this cycle generates two molecules of acetyl-CoA, one of which is reutilized in the the cycle and the other is removed for cell material biosynthesis. (v) The dicarboxylate-hydroxybutyrate cycle was named after its intermediates: succinate (a kind of dicarboxylate) and hydroxybutyrate. This cycle has been found only in Ignicoccus hospitals, a strictly anaerobic hyperthermophilic archaea. Recent genome study suggests that this cycle may exist in Desulfurococcales (to which Ignicoccus belongs) and Thermoproteales (a taxon close to the origin of archaea). The first half of the cycle, from acetyl-CoA to succinate-CoA, corresponds to the reductive citric acid cycle and the latter half of the cycle, from succinate-CoA to two molecules of acetyl-CoA, corresponds to the hydroxypropionate-hydroxybutyrate cycle.

[Modules complete in this genome]
Phosphate acetyltransferase-acetate kinase pathway, acetyl-CoA => acetate (M00579)

[Related pathways]
Carbon fixation by Calvin cycle
